Fatty Acid Metabolism in Cryptobacterium curtum DSM 15641
Subsystem of EMBL GEMs Cryptobacterium curtum DSM 15641, a genome-scale metabolic model of Cryptobacterium curtum DSM 15641. It holds 3 reactions.
The model file names no subsystems; reactions are grouped by the subsystem or pathway that their identifiers have in BiGG, VMH, KEGG or MetaCyc, so a group may be only a fragment of its pathway.

1. Fatty acid oxidation (tetradecanoate)
   ATP + 7 CoA + 6 FAD + 6 H2O + 6 NAD+ + Tetradecanoate (n-C14:0) -> 7 Acetyl-CoA + AMP + 6 FADH2 + 6 H+ + 6 NADH + Diphosphate  (cytosol)

2. FAO10
   ATP + 9 CoA + 7 FAD + 8 H2O + 8 NAD+ + Octadecenoate (n-C18:1) -> 9 Acetyl-CoA + AMP + 7 FADH2 + 8 H+ + 8 NADH + Diphosphate  (cytosol)

3. FAO11
   ATP + 8 CoA + 6 FAD + 7 H2O + Hexadecenoate (n-C16:1) + 7 NAD+ -> 8 Acetyl-CoA + AMP + 6 FADH2 + 7 H+ + 7 NADH + Diphosphate  (cytosol)